One subsystem of MGYG000313261.gff (ParkinsonLab/ChickenGIT_modeling), a genome-scale metabolic model of an organism or community that the file does not name: 17 reactions and 1 gene.

reaction | equation | compartment | EC | gene rule | PMID
Ethanol:NAD+ oxidoreductase | NAD + Ethanol <-> H+ + NADH + Acetaldehyde | cytosol | 1.1.1.1 | MGYG000313261_28_13721_12576 | -
Glycerol:NAD+ oxidoreductase | NAD + Glycerol <-> H+ + NADH + D-Glyceraldehyde | cytosol | 1.1.1.1 | MGYG000313261_28_13721_12576 | -
Retinol:NAD+ oxidoreductase | NAD + Retinol <-> H+ + NADH + Retinal | cytosol | 1.1.1.1 | MGYG000313261_28_13721_12576 | -
Propane-1,3-diol:NAD+ 1-oxidoreductase | H+ + NADH + Propanal <-> NAD + Optal | cytosol | 1.1.1.1 | MGYG000313261_28_13721_12576 | -
Phenylethylalcohol:NAD+ oxidoreductase | NAD + 2-phenylethanol <-> H+ + NADH + alpha-Tolualdehyde | cytosol | 1.1.1.1 | MGYG000313261_28_13721_12576 | -
4-Hydroxyphenylethanol:NAD+ oxidoreductase | NAD + Tyrosol <-> H+ + NADH + 4-Hydroxyphenylacetaldehyde | cytosol | 1.1.1.1 | MGYG000313261_28_13721_12576 | -
rxn03282 | NAD + 5beta-Cholestane-3alpha,7alpha,26-triol <-> H+ + NADH + 3alpha,7alpha-Dihydroxy-5beta-cholestan-26-al | cytosol | 1.1.1.1 | MGYG000313261_28_13721_12576 | -
3,4-Dihydroxyphenylethyleneglycol:NAD+ oxidoreductase | NAD + 3,4-Dihydroxyphenylethyleneglycol <-> H+ + NADH + 3,4-Dihydroxymandelaldehyde | cytosol | 1.1.1.1 | MGYG000313261_28_13721_12576 | -
3-Methylbutanol:NAD(P) oxidoreductase | NAD + Isoamyl alcohol <-> H+ + NADH + 3-Methylbutanal | cytosol | 1.1.1.1 | MGYG000313261_28_13721_12576 | -
1-hydroxymethylnaphthalene:NAD+ oxidoreductase | NAD + 1-Naphthalenemethanol <-> H+ + NADH + 1-Naphthaldehyde | cytosol | 1.1.1.1 | MGYG000313261_28_13721_12576 | -
(2-naphthyl)methanol:NAD+ oxidoreductase | NAD + (2-Naphthyl)methanol <-> H+ + NADH + 2-Naphthaldehyde | cytosol | 1.1.1.1 | MGYG000313261_28_13721_12576 | -
Trichloroethanol:NAD+ oxidoreductase | H+ + NADH + Chloral hydrate -> H2O + NAD + Trichloroethanol | cytosol | 1.1.1.1 | MGYG000313261_28_13721_12576 | -
alcophosphamide:NAD+ oxidoreductase | H+ + NADH + Aldophosphamide <-> NAD + Alcophosphamide | cytosol | 1.1.1.1 | MGYG000313261_28_13721_12576 | -
2-phenyl-1,3-propanediol monocarbamate:NAD+ oxidoreductase | NAD + 2-Phenyl-1,3-propanediol monocarbamate <-> H+ + NADH + 3-Carbamoyl-2-phenylpropionaldehyde | cytosol | 1.1.1.1 | MGYG000313261_28_13721_12576 | -
4-hydroxy-5-phenyltetrahydro-1,3-oxazin-2-one:NAD+ oxidoreductase | NAD + 4-Hydroxy-5-phenyltetrahydro-1,3-oxazin-2-one <-> H+ + NADH + 5-Phenyl-1,3-oxazinane-2,4-dione | cytosol | 1.1.1.1 | MGYG000313261_28_13721_12576 | -
trans-3-Chloro-2-propene-1-ol:NAD+ oxidoreductase | NAD + trans-3-Chloro-2-propene-1-ol <-> H+ + NADH + 3-Chloroallyl aldehyde | cytosol | 1.1.1.1 | MGYG000313261_28_13721_12576 | -
cis-3-Chloro-2-propene-1-ol:NAD+ oxidoreductase | NAD + cis-3-Chloro-2-propene-1-ol <-> H+ + NADH + cis-3-Chloroallyl aldehyde | cytosol | 1.1.1.1 | MGYG000313261_28_13721_12576 | -

Subsystem: ethanol degradation I